Metabolic pathways - Pantoea ananatis LMG 5342 (part 9 of 10)
KEGG pathway plf01100
Organism: Pantoea ananatis LMG 5342 (Prokaryotes > Bacteria > Enterobacteria > Pantoea)
Projected from a reference pathway through KEGG orthologs, so not all of it need apply to this organism.

Further reactions
  3-Hydroxypimeloyl-CoA <=> 3-Oxopimeloyl-CoA. 3-Hydroxypimeloyl-CoA + NAD+ <=> 3-Oxopimeloyl-CoA + NADH + H+ (R05305, EC 1.1.1.35). Catalysed by 3-hydroxyacyl-CoA dehydrogenase / enoyl-CoA hydratase / 3-hydroxybutyryl-CoA epimerase: fadJ; 3-hydroxyacyl-CoA dehydrogenase / enoyl-CoA hydratase / 3-hydroxybutyryl-CoA epimerase / enoyl-CoA isomerase: fadB.
  3-Oxopimeloyl-CoA <=> Glutaryl-CoA. 3-Oxopimeloyl-CoA + CoA <=> Glutaryl-CoA + Acetyl-CoA (R05586, EC 2.3.1.16). Catalysed by acetyl-CoA acyltransferase: fadI, fadA.
  Biotin <=> Biotinyl-5'-AMP. ATP + Biotin <=> Diphosphate + Biotinyl-5'-AMP (R01074, EC 6.3.4.15). Catalysed by BirA family transcriptional regulator, biotin operon repressor / biotin---[acetyl-CoA-carboxylase] ligase: birA (PANA5342_4220).
  Biotinyl-5'-AMP <=> Holo-[carboxylase]. Biotinyl-5'-AMP + Apo-[carboxylase] <=> AMP + Holo-[carboxylase] (R05145, EC 6.3.4.15). Catalysed by BirA family transcriptional regulator, biotin operon repressor / biotin---[acetyl-CoA-carboxylase] ligase: birA.
  (S)-Allantoin <=> (R)(-)-Allantoin (R03925, EC 5.1.99.3). Catalysed by allantoin racemase: hyuE (PANA5342_3465).
  Allantoate <=> (S)-Ureidoglycine. Allantoate + H2O <=> (S)-Ureidoglycine + Ammonia + CO2 (R02423, EC 3.5.3.9). Catalysed by allantoate deiminase: amaB (PANA5342_3442).
  Urea <=> Urea-1-carboxylate. ATP + Urea + HCO3- <=> ADP + Orthophosphate + Urea-1-carboxylate (R00774, EC 6.3.4.6). Catalysed by urea/guanidine carboxylase: uca (PANA5342_3669), uca (PANA5342_p10223).
  Urea-1-carboxylate <=> CO2. Urea-1-carboxylate + H2O <=> 2 CO2 + 2 Ammonia (R00005, EC 3.5.1.54). Catalysed by allophanate hydrolase: uahA (PANA5342_3668).
  HCO3- <=> CO2. HCO3- + H+ <=> CO2 + H2O (R10092, EC 4.2.1.1). Catalysed by carbonic anhydrase: can1 (PANA5342_0608), cynT (PANA5342_2980), can3 (PANA5342_3546).
  (S)-Ureidoglycine <=> Glycine. (S)-Ureidoglycine + Glyoxylate <=> Glycine + Oxalureate (R10908, EC 2.6.1.112). Catalysed by (S)-ureidoglycine---glyoxylate transaminase: pucG (PANA5342_3443).
  Starch <=> alpha-D-Glucose. Starch + H2O <=> D-Glucose + Starch (R01790, EC 3.2.1.3). Catalysed by glucoamylase: cga.
  Starch <=> Dextrin. Starch <=> Dextrin + Maltose (R02112, EC 3.2.1.1). Catalysed by alpha-amylase: amyA (PANA5342_1824).
  Maltodextrin <=> Maltose. Maltodextrin + H2O <=> Maltose (R11262, EC 3.2.1.1). Catalysed by alpha-amylase: amyA.
  Maltose <=> D-Glucose. Maltose + H2O <=> 2 D-Glucose (R00028, EC 3.2.1.20). Catalysed by alpha-glucosidase: PANA5342_0756.
  Maltose <=> D-Glucose. Amylose + n D-Glucose <=> n Maltose (R05196, EC 2.4.1.25). Catalysed by 4-alpha-glucanotransferase: malQ1, malQ3.
  Tetrahydrobiopterin <=> 7,8-Dihydrobiopterin. Tetrahydrobiopterin + NADP+ <=> 7,8-Dihydrobiopterin + NADPH + H+ (R11765, EC 1.5.1.3). Catalysed by dihydrofolate reductase: folA.
  O-Acetyl-L-serine <=> S-Sulfo-L-cysteine. O-Acetyl-L-serine + Thiosulfate <=> S-Sulfo-L-cysteine + Acetate (R03132, EC 2.5.1.144). Catalysed by S-sulfo-L-cysteine synthase (O-acetyl-L-serine-dependent): cysM (PANA5342_1280).
  Naringenin <=> Naringenin 7-O-beta-D-glucoside. Naringenin 7-O-beta-D-glucoside + H2O <=> Naringenin + beta-D-Glucose (R13081, EC 3.2.1.21). Catalysed by beta-glucosidase: bglX3.
  L-2,4-Diaminobutanoate <=> 1,3-Diaminopropane. L-2,4-Diaminobutanoate <=> 1,3-Diaminopropane + CO2 (R07650, EC 4.1.1.86). Catalysed by L-2,4-diaminobutyrate decarboxylase: ddc (PANA5342_p10266).
  (S)-4-Hydroxymandelonitrile <=> Dhurrin. Dhurrin + H2O <=> (S)-4-Hydroxymandelonitrile + beta-D-Glucose (R10035, EC 3.2.1.21). Catalysed by beta-glucosidase: bglX3.
  Reduced FMN <=> FMN. Reduced FMN + NADP+ <=> FMN + NADPH + H+ (R05706, EC 1.5.1.38, 1.5.1.39). Catalysed by FMN reductase: ssuE; FMN reductase [NAD(P)H]: nfsA.
  Reduced FMN <=> Prenylated FMNH2. Dimethylallyl phosphate + Reduced FMN <=> Prenylated FMNH2 + Orthophosphate (R11225, EC 2.5.1.129). Catalysed by flavin prenyltransferase: ubiX, PANA5342_2604.
  L-Ribulose 5-phosphate <=> L-Ribulose. ATP + L-Ribulose <=> ADP + L-Ribulose 5-phosphate (R02439, EC 2.7.1.16). Catalysed by L-ribulokinase: araB.
  S-(Hydroxymethyl)glutathione <=> S-Formylglutathione. S-(Hydroxymethyl)glutathione + NAD+ <=> S-Formylglutathione + NADH + H+ (R06983, EC 1.1.1.284). Catalysed by S-(hydroxymethyl)glutathione dehydrogenase / alcohol dehydrogenase: adhC.
  S-Formylglutathione <=> Formate. S-Formylglutathione + H2O <=> Formate + Glutathione (R00527, EC 3.1.2.12). Catalysed by S-formylglutathione hydrolase: yeiG (PANA5342_1528).
  Molybdoenzyme molybdenum cofactor <=> Guanylyl molybdenum cofactor. Molybdoenzyme molybdenum cofactor + GTP <=> Guanylyl molybdenum cofactor + Diphosphate (R11581, EC 2.7.7.77). Catalysed by molybdenum cofactor guanylyltransferase: mobA (PANA5342_0092).
  Molybdoenzyme molybdenum cofactor <=> Cytidylyl molybdenum cofactor. Molybdoenzyme molybdenum cofactor + CTP <=> Cytidylyl molybdenum cofactor + Diphosphate (R11582, EC 2.7.7.76). Catalysed by molybdenum cofactor cytidylyltransferase: ygfJ (PANA5342_p10025).
  Ureidoacrylate <=> Aminoacrylate. Ureidoacrylate + H2O <=> Aminoacrylate + Carbamate (R09980, EC 3.5.1.110). Catalysed by ureidoacrylate peracid hydrolase: rutB.
  5-Oxoproline <=> L-Glutamate. ATP + 5-Oxoproline + 2 H2O <=> ADP + Orthophosphate + L-Glutamate (R00251, EC 3.5.2.9). Catalysed by 5-oxoprolinase (ATP-hydrolysing) subunit A: ybgL (PANA5342_3125); 5-oxoprolinase (ATP-hydrolysing) subunit B: ybgJ (PANA5342_3127); 5-oxoprolinase (ATP-hydrolysing) subunit C: ybgK (PANA5342_3126).
  Propanoate <=> Propanoyl-CoA. ATP + Propanoate + CoA <=> AMP + Diphosphate + Propanoyl-CoA (R00925, EC 6.2.1.1). Catalysed by acetyl-CoA synthetase: acs.
  Propanoate <=> Propanoyl phosphate. ATP + Propanoate <=> ADP + Propanoyl phosphate (R01353, EC 2.7.2.1). Catalysed by acetate kinase: ackA.
  D-Tagatose 6-phosphate <=> D-Tagatose 1,6-bisphosphate. D-Tagatose 6-phosphate + ATP <=> D-Tagatose 1,6-bisphosphate + ADP (R03236, EC 2.7.1.11). Catalysed by 6-phosphofructokinase 1: pfkA1, pfkA3.
  D-Tagatose 6-phosphate <=> D-Tagatose 1,6-bisphosphate. CTP + D-Tagatose 6-phosphate <=> CDP + D-Tagatose 1,6-bisphosphate (R03237, EC 2.7.1.11). Catalysed by 6-phosphofructokinase 1: pfkA1, pfkA3.
  D-Tagatose 6-phosphate <=> D-Tagatose 1,6-bisphosphate. UTP + D-Tagatose 6-phosphate <=> UDP + D-Tagatose 1,6-bisphosphate (R03238, EC 2.7.1.11). Catalysed by 6-phosphofructokinase 1: pfkA1, pfkA3.
  D-Tagatose 6-phosphate <=> D-Tagatose 1,6-bisphosphate. ITP + D-Tagatose 6-phosphate <=> IDP + D-Tagatose 1,6-bisphosphate (R03239, EC 2.7.1.11). Catalysed by 6-phosphofructokinase 1: pfkA1, pfkA3.
  myo-Inositol 4-phosphate <=> myo-Inositol. myo-Inositol 4-phosphate + H2O <=> myo-Inositol + Orthophosphate (R01186, EC 3.1.3.25). Catalysed by myo-inositol-1(or 4)-monophosphatase: PANA5342_0266, suhB1, suhB3.
  Glycerone <=> Glycerone phosphate. Phosphoenolpyruvate + Glycerone <=> Pyruvate + Glycerone phosphate (R01012, EC 2.7.1.121). Catalysed by phosphoenolpyruvate---glycerone phosphotransferase subunit DhaK: dhaK (PANA5342_3403); phosphoenolpyruvate---glycerone phosphotransferase subunit DhaL: dhaL (PANA5342_3402); phosphoenolpyruvate---glycerone phosphotransferase subunit DhaM: dhaM (PANA5342_3401).
  Glycerone <=> Glycerol. Glycerol + NAD+ <=> Glycerone + NADH + H+ (R01034, EC 1.1.1.6). Catalysed by glycerol dehydrogenase: gldA (PANA5342_1951), dhaD (PANA5342_3404).
  4-Aminobutyraldehyde <=> 4-Aminobutanoate. 4-Aminobutyraldehyde + NADP+ + H2O <=> 4-Aminobutanoate + NADPH + H+ (R01986, EC 1.2.1.3). Catalysed by aldehyde dehydrogenase (NAD+): aldH, aldA3.
  4-Aminobutyraldehyde <=> 4-Aminobutanoate. 4-Aminobutyraldehyde + NAD+ + H2O <=> 4-Aminobutanoate + NADH + H+ (R02549, EC 1.2.1.3). Catalysed by aldehyde dehydrogenase (NAD+): aldH, aldA3.
  Putrescine <=> N-Acetylputrescine. Acetyl-CoA + Putrescine <=> CoA + N-Acetylputrescine (R01154, EC 2.3.1.57). Catalysed by diamine N-acetyltransferase: speG (PANA5342_1054).
  3,4-Dihydroxymandelaldehyde <=> 3,4-Dihydroxyphenylethyleneglycol. 3,4-Dihydroxyphenylethyleneglycol + NAD+ <=> 3,4-Dihydroxymandelaldehyde + NADH + H+ (R04880, EC 1.1.1.1). Catalysed by S-(hydroxymethyl)glutathione dehydrogenase / alcohol dehydrogenase: adhC; acetaldehyde dehydrogenase / alcohol dehydrogenase: adhE; alcohol dehydrogenase, propanol-preferring: PANA5342_1028, PANA5342_3314.
  Creatinine <=> N-Methylhydantoin. Creatinine + H2O <=> N-Methylhydantoin + Ammonia (R02922, EC 3.5.4.21). Catalysed by cytosine/creatinine deaminase: codA.
  L-Glutamate 5-semialdehyde <=> L-Glutamate. L-Glutamate 5-semialdehyde + NAD+ + H2O <=> L-Glutamate + NADH + H+ (R00245, EC 1.2.1.88). Catalysed by RHH-type transcriptional regulator, proline utilization regulon repressor / proline dehydrogenase / delta 1-pyrroline-5-carboxylate dehydrogenase: putA.
  3'-Phosphoadenylyl sulfate <=> Adenylyl sulfate. 3'-Phosphoadenylyl sulfate + H2O <=> Adenylyl sulfate + Orthophosphate (R00508, EC 3.1.3.7). Catalysed by 3'(2'), 5'-bisphosphate nucleotidase: cysQ (PANA5342_0533).
  D-Galactose <=> D-Tagatose (R13545, EC 5.3.1.4). Catalysed by L-arabinose isomerase: araA.
  Arabinan <=> L-Arabinose. Arabinan + H2O <=> Arabinan + L-Arabinose (R01762, EC 3.2.1.55). Catalysed by alpha-L-arabinofuranosidase: abfA (PANA5342_1465).
  Lactose <=> alpha-D-Glucose + D-Galactose. Lactose + H2O <=> alpha-D-Glucose + D-Galactose (R01678, EC 3.2.1.23). Catalysed by beta-galactosidase: lacZ (PANA5342_4083).
  Raffinose <=> Sucrose. Raffinose + H2O <=> D-Galactose + Sucrose (R01103, EC 3.2.1.22). Catalysed by alpha-galactosidase: melA (PANA5342_0841).
  Raffinose <=> Melibiose. Raffinose + H2O <=> Melibiose + D-Fructose (R02410, EC 3.2.1.26). Catalysed by beta-fructofuranosidase: scrB.
  Melibiose <=> D-Glucose. Melibiose + H2O <=> D-Galactose + D-Glucose (R01101, EC 3.2.1.22). Catalysed by alpha-galactosidase: melA.
  Stachyose <=> D-Gal alpha 1->6D-Gal alpha 1->6D-Glucose. Stachyose + H2O <=> D-Gal alpha 1->6D-Gal alpha 1->6D-Glucose + D-Fructose (R03635, EC 3.2.1.26). Catalysed by beta-fructofuranosidase: scrB.
  D-Gal alpha 1->6D-Gal alpha 1->6D-Glucose <=> D-Galactose. D-Gal alpha 1->6D-Gal alpha 1->6D-Glucose + H2O <=> D-Galactose + Melibiose (R05549, EC 3.2.1.22). Catalysed by alpha-galactosidase: melA.
  Raffinose <=> Stachyose. Stachyose + H2O <=> Raffinose + D-Galactose (R03634, EC 3.2.1.22). Catalysed by alpha-galactosidase: melA.
  sn-Glycerol 3-phosphate <=> Glycerone phosphate. sn-Glycerol 3-phosphate + NAD+ <=> Glycerone phosphate + NADH + H+ (R00842, EC 1.1.1.94). Catalysed by glycerol-3-phosphate dehydrogenase (NAD(P)+): gpsA (PANA5342_0158).
  sn-Glycerol 3-phosphate <=> Glycerone phosphate. sn-Glycerol 3-phosphate + NADP+ <=> Glycerone phosphate + NADPH + H+ (R00844, EC 1.1.1.94). Catalysed by glycerol-3-phosphate dehydrogenase (NAD(P)+): gpsA.
  sn-Glycerol 3-phosphate <=> Glycerol. ATP + Glycerol <=> ADP + sn-Glycerol 3-phosphate (R00847, EC 2.7.1.30). Catalysed by glycerol kinase: glpK1 (PANA5342_0176), glpK3 (PANA5342_2673).
  sn-Glycerol 3-phosphate <=> Glycerone phosphate. sn-Glycerol 3-phosphate + FAD <=> Glycerone phosphate + FADH2 (R00848, EC 1.1.5.3). Catalysed by glycerol-3-phosphate dehydrogenase: glpD (PANA5342_0349).
  sn-Glycerol 3-phosphate <=> 1-Acyl-sn-glycerol 3-phosphate. Acyl phosphate + sn-Glycerol 3-phosphate <=> 1-Acyl-sn-glycerol 3-phosphate + Orthophosphate (R12241, EC 2.3.1.275). Catalysed by acyl phosphate:glycerol-3-phosphate acyltransferase: ygiH (PANA5342_0672).
  1-Organyl-2-lyso-sn-glycero-3-phosphocholine <=> 1-Radyl-2-acyl-sn-glycero-3-phosphocholine. 1-Radyl-2-acyl-sn-glycero-3-phosphocholine + H2O <=> 1-Organyl-2-lyso-sn-glycero-3-phosphocholine + Carboxylate (R07387, EC 3.1.1.4). Catalysed by phospholipase A1/A2: pldA.
  1,2-Diacyl-sn-glycerol <=> Phosphatidate. ATP + 1,2-Diacyl-sn-glycerol <=> ADP + Phosphatidate (R02240, EC 2.7.1.107). Catalysed by diacylglycerol kinase (ATP): dgkA (PANA5342_4166).
  N-Acetyl-D-glucosamine 6-phosphate <=> D-Glucosamine 6-phosphate. N-Acetyl-D-glucosamine 6-phosphate + H2O <=> D-Glucosamine 6-phosphate + Acetate (R02059, EC 3.5.1.25). Catalysed by N-acetylglucosamine-6-phosphate deacetylase: nagA (PANA5342_3143).
  N-Acetyl-D-glucosamine 6-phosphate <=> N-Acetylmuramic acid 6-phosphate. (R)-Lactate + N-Acetyl-D-glucosamine 6-phosphate <=> N-Acetylmuramic acid 6-phosphate + H2O (R08555, EC 4.2.1.126). Catalysed by N-acetylmuramic acid 6-phosphate etherase: murQ (PANA5342_4121).
  3-(Methylthio)propanoate <=> 1,2-Dihydroxy-5-(methylthio)pent-1-en-3-one. 1,2-Dihydroxy-5-(methylthio)pent-1-en-3-one + Oxygen <=> 3-(Methylthio)propanoate + Formate + CO (R07363, EC 1.13.11.53). Catalysed by 1,2-dihydroxy-3-keto-5-methylthiopentene dioxygenase: PANA5342_3435.
  Phytic acid <=> Inositol 1,2,3,5,6-pentakisphosphate. Phytic acid + H2O <=> Inositol 1,2,3,5,6-pentakisphosphate + Orthophosphate (R03372, EC 3.1.3.26). Catalysed by 4-phytase / acid phosphatase: phyK.
  Lactosylceramide <=> Globotriaosylceramide. H2O + Globotriaosylceramide <=> D-Galactose + Lactosylceramide (R05961, EC 3.2.1.22). Catalysed by alpha-galactosidase: melA.
  Globotriaosylceramide <=> Globoside. H2O + Globoside <=> N-Acetyl-D-galactosamine + Globotriaosylceramide (R05963, EC 3.2.1.52). Catalysed by hexosaminidase: nahA.
  GM3 <=> GM2. GM2 + H2O <=> GM3 + N-Acetyl-D-galactosamine (R06004, EC 3.2.1.52). Catalysed by hexosaminidase: nahA.
  Pectate <=> D-Galacturonate. Pectate + H2O <=> D-Galacturonate + Pectate (R01982, EC 3.2.1.15). Catalysed by polygalacturonase: peh.
  5-Dehydro-4-deoxy-D-glucuronate <=> (4S)-4,6-Dihydroxy-2,5-dioxohexanoate (R04383, EC 5.3.1.17). Catalysed by 4-deoxy-L-threo-5-hexosulose-uronate ketol-isomerase: kduI (PANA5342_3732).
  CDP-diacylglycerol <=> Phosphatidylglycerophosphate. CDP-diacylglycerol + sn-Glycerol 3-phosphate <=> CMP + Phosphatidylglycerophosphate (R01801, EC 2.7.8.5). Catalysed by CDP-diacylglycerol---glycerol-3-phosphate 3-phosphatidyltransferase: pgsA (PANA5342_2853).
  Phosphatidylglycerophosphate <=> Phosphatidylglycerol. Phosphatidylglycerophosphate + H2O <=> Phosphatidylglycerol + Orthophosphate (R02029, EC 3.1.3.27). Catalysed by phosphatidylglycerophosphatase A: pgpA (PANA5342_3327); phosphatidylglycerophosphatase B: pgpB (PANA5342_2122).
  Cardiolipin <=> Phosphatidylglycerol. 2 Phosphatidylglycerol <=> Cardiolipin + Glycerol (R07390, EC 2.7.8.-). Catalysed by cardiolipin synthase A/B: cls (PANA5342_2091), ybhO (PANA5342_3059).
  Cardiolipin <=> Phosphatidylglycerol. Phosphatidylglycerol + Phosphatidylethanolamine <=> Cardiolipin + Ethanolamine (R11062, EC 2.7.8.-). Catalysed by cardiolipin synthase C: ymdC (PANA5342_2792).
  D-Glucose 6-phosphate <=> D-Glucose. ATP + D-Glucose <=> ADP + D-Glucose 6-phosphate (R00299, EC 2.7.1.2). Catalysed by glucokinase: glk.
  D-Glucose 6-phosphate <=> D-Fructose 6-phosphate (R00771, EC 5.3.1.9). Catalysed by glucose-6-phosphate isomerase: pgi.
  Lactosylceramide <=> Glucosylceramide. Lactosylceramide + H2O <=> Glucosylceramide + D-Galactose (R03355, EC 3.2.1.23). Catalysed by beta-galactosidase: lacZ.
  Lactosylceramide sulfate <=> Gangliotriaosylceramide-II3 sulfate. Gangliotriaosylceramide-II3 sulfate + H2O <=> Lactosylceramide sulfate + N-Acetyl-D-galactosamine (R12963, EC 3.2.1.52). Catalysed by hexosaminidase: nahA.
  Glutathione <=> Cys-Gly. Glutathione + H2O <=> Cys-Gly + L-Glutamate (R00494, EC 3.4.19.13). Catalysed by gamma-glutamyltranspeptidase / glutathione hydrolase: ggt3 (PANA5342_0334).
  Cys-Gly <=> Glycine + L-Cysteine. Cys-Gly + H2O <=> L-Cysteine + Glycine (R00899, EC 3.4.11.1, 3.4.11.2, 3.4.11.23, 3.4.13.-). Catalysed by leucyl aminopeptidase: pepA (PANA5342_3802); aminopeptidase N: pepN (PANA5342_2905); dipeptidase D: pepD (PANA5342_3421); PepB aminopeptidase: pepB (PANA5342_1177).
  Glutathione <=> (5-L-Glutamyl)-L-amino acid. Glutathione + L-Amino acid <=> Cys-Gly + (5-L-Glutamyl)-L-amino acid (R01262, EC 2.3.2.2). Catalysed by gamma-glutamyltranspeptidase / glutathione hydrolase: ggt3.
  Glutathione <=> R-S-Glutathione. RX + Glutathione <=> Halide + R-S-Glutathione (R03522, EC 2.5.1.18). Catalysed by glutathione S-transferase: PANA5342_0228, yfcF (PANA5342_1402), gst1 (PANA5342_2424), gst3 (PANA5342_4135).
  R-S-Glutathione <=> R-S-Cysteinylglycine. R-S-Glutathione + H2O <=> R-S-Cysteinylglycine + L-Glutamate (R03916, EC 2.3.2.2). Catalysed by gamma-glutamyltranspeptidase / glutathione hydrolase: ggt3.
  R-S-Cysteinylglycine <=> S-Substituted L-cysteine. R-S-Cysteinylglycine + H2O <=> S-Substituted L-cysteine + Glycine (R04951, EC 3.4.11.1, 3.4.11.2, 3.4.11.23, 3.4.13.-). Catalysed by leucyl aminopeptidase: pepA; aminopeptidase N: pepN; dipeptidase D: pepD; PepB aminopeptidase: pepB.
  Glutathione disulfide <=> Glutathione. 2 Glutathione + NADP+ <=> Glutathione disulfide + NADPH + H+ (R00115, EC 1.8.1.7). Catalysed by glutathione reductase (NADPH): gor (PANA5342_0268).
  Glutathione <=> 5-Oxoproline + Cys-Gly. Glutathione <=> Cys-Gly + 5-Oxoproline (R11861, EC 4.3.2.7). Catalysed by glutathione-specific gamma-glutamylcyclotransferase: chaC (PANA5342_2565).
  Glutathione disulfide <=> Glutathione. Hydrogen peroxide + 2 Glutathione <=> Glutathione disulfide + 2 H2O (R00274, EC 1.11.1.9). Catalysed by glutathione peroxidase: btuE (PANA5342_2512), gpo2 (PANA5342_2607).
  Pyridoxal <=> Pyridoxal phosphate. Pyridoxal phosphate + H2O <=> Pyridoxal + Orthophosphate (R00173, EC 3.1.3.74). Catalysed by pyridoxal phosphatase: ybhA (PANA5342_3078); sugar-phosphatase / pyridoxal phosphatase: yigL.
  (R)-Malate <=> Pyruvate. (R)-Malate + NAD+ <=> Pyruvate + CO2 + NADH + H+ (R00215, EC 1.1.1.83). Catalysed by tartrate dehydrogenase/decarboxylase / D-malate dehydrogenase: ttuC (PANA5342_4089).
  4-Hydroxy-2-oxoglutarate <=> Glyoxylate. 4-Hydroxy-2-oxoglutarate <=> Pyruvate + Glyoxylate (R00470, EC 4.1.3.42). Catalysed by 2-dehydro-3-deoxyphosphogluconate aldolase / (4S)-4-hydroxy-2-oxoglutarate aldolase: eda.
  L-Asparagine <=> L-Aspartate. L-Asparagine + H2O <=> L-Aspartate + Ammonia (R00485, EC 3.5.1.1). Catalysed by L-asparaginase: ansA (PANA5342_2065); L-asparaginase / beta-aspartyl-peptidase: ybiK (PANA5342_2987).
  L-Asparagine <=> L-Aspartate. ATP + L-Aspartate + L-Glutamine + H2O <=> AMP + Diphosphate + L-Asparagine + L-Glutamate (R00578, EC 6.3.5.4). Catalysed by asparagine synthase (glutamine-hydrolysing): PANA5342_2585, asnB (PANA5342_3146).
  ITP <=> IDP. ITP + H2O <=> IDP + Orthophosphate (R00719, EC 3.6.1.73). Catalysed by inosine/xanthosine triphosphatase: yjjX (PANA5342_3665).
  ITP <=> IMP. ITP + H2O <=> IMP + Diphosphate (R00720, EC 3.6.1.66). Catalysed by XTP/dITP diphosphohydrolase: yggV, ham1; nucleoside triphosphate diphosphatase: mazG.
  ITP <=> IDP. ATP + IDP <=> ADP + ITP (R00722, EC 2.7.4.6). Catalysed by nucleoside-diphosphate kinase: ndk.
  Ethanol <=> Acetaldehyde. Ethanol + NADP+ <=> Acetaldehyde + NADPH + H+ (R00746, EC 1.1.1.2). Catalysed by alcohol/geraniol dehydrogenase (NADP+): yjgB (PANA5342_p10305); alcohol dehydrogenase (NADP+): PANA5342_1036, yahK (PANA5342_4151).
  Ethanol <=> Acetaldehyde. Ethanol + NAD+ <=> Acetaldehyde + NADH + H+ (R00754, EC 1.1.1.1). Catalysed by S-(hydroxymethyl)glutathione dehydrogenase / alcohol dehydrogenase: adhC; acetaldehyde dehydrogenase / alcohol dehydrogenase: adhE; alcohol dehydrogenase, propanol-preferring: PANA5342_1028, PANA5342_3314.
  Maltose 6'-phosphate <=> D-Glucose 6-phosphate. H2O + Maltose 6'-phosphate <=> D-Glucose + D-Glucose 6-phosphate (R00838, EC 3.2.1.122). Catalysed by maltose-6'-phosphate glucosidase: aglB.
  Mannitol <=> D-Fructose. Mannitol + NAD+ <=> D-Fructose + NADH + H+ (R00868, EC 1.1.1.11). Catalysed by D-arabinitol 4-dehydrogenase: dalD (PANA5342_1398).
  D-Ribose <=> D-Ribose 5-phosphate. ATP + D-Ribose <=> ADP + D-Ribose 5-phosphate (R01051, EC 2.7.1.15). Catalysed by ribokinase: rbsK1 (PANA5342_0088), rbsK3 (PANA5342_1252), rbsK7 (PANA5342_2318), rbsK9 (PANA5342_3751), rbsK11 (PANA5342_3791).
  ADP-ribose <=> D-Ribose 5-phosphate. ADP-ribose + H2O <=> AMP + D-Ribose 5-phosphate (R01054, EC 3.6.1.13, 3.6.1.-). Catalysed by ADP-ribose diphosphatase: nudF (PANA5342_0686); ADP compounds hydrolase: nudE (PANA5342_0370).
  Butanal <=> Butanoyl-CoA. Butanal + CoA + NAD+ <=> Butanoyl-CoA + NADH + H+ (R01172, EC 1.2.1.10). Catalysed by acetaldehyde dehydrogenase / alcohol dehydrogenase: adhE.
  2-Oxosuccinamate <=> Oxaloacetate. 2-Oxosuccinamate + H2O <=> Oxaloacetate + Ammonia (R00348, EC 3.5.1.3). Catalysed by omega-amidase: PANA5342_3438.
  Acyl-[acyl-carrier protein] <=> trans-2,3-Dehydroacyl-[acyl-carrier protein]. Acyl-[acyl-carrier protein] + NADP+ <=> trans-2,3-Dehydroacyl-[acyl-carrier protein] + NADPH + H+ (R01404, EC 1.3.1.10). Catalysed by enoyl-[acyl-carrier protein] reductase I: fabI.
  5-Methylcytosine <=> Thymine. 5-Methylcytosine + H2O <=> Thymine + Ammonia (R01411, EC 3.5.4.1). Catalysed by cytosine/creatinine deaminase: codA.
  D-Xylose <=> D-Xylulose (R01432, EC 5.3.1.5). Catalysed by xylose isomerase: xylA, PANA5342_2323.
  Cob(I)alamin <=> Cobamide coenzyme. ATP + Cob(I)alamin <=> Triphosphate + Cobamide coenzyme (R01492, EC 2.5.1.17). Catalysed by cob(I)alamin adenosyltransferase: btuR.
  Deoxycytidine <=> dCMP. dCMP + H2O <=> Deoxycytidine + Orthophosphate (R01664, EC 3.1.3.5, 3.1.3.89, 3.1.3.-). Catalysed by 5'-nucleotidase: nagD; 5'/3'-nucleotidase: surE; 5'-deoxynucleotidase: yfbR; pyrimidine 5'-nucleotidase: yjjG; 5'-nucleotidase / UDP-sugar diphosphatase: ushA.
  Pyridoxal <=> Pyridoxamine. Pyridoxamine + H2O + Oxygen <=> Pyridoxal + Ammonia + Hydrogen peroxide (R01710, EC 1.4.3.5). Catalysed by pyridoxamine 5'-phosphate oxidase: pdxH.
  Pyridoxal <=> Pyridoxine. Pyridoxine + Oxygen <=> Pyridoxal + Hydrogen peroxide (R01711, EC 1.4.3.5). Catalysed by pyridoxamine 5'-phosphate oxidase: pdxH.
  (R)-S-Lactoylglutathione <=> (R)-Lactate. (R)-S-Lactoylglutathione + H2O <=> Glutathione + (R)-Lactate (R01736, EC 3.1.2.6). Catalysed by hydroxyacylglutathione hydrolase: ycbL (PANA5342_2910), gloB (PANA5342_3480).
  2-Keto-D-gluconic acid <=> D-Gluconic acid. D-Gluconic acid + NADP+ <=> 2-Keto-D-gluconic acid + NADPH + H+ (R01739, EC 1.1.1.215). Catalysed by glyoxylate/hydroxypyruvate/2-ketogluconate reductase: tkrA.
  2-Keto-D-gluconic acid <=> D-Gluconic acid. D-Gluconic acid + FAD <=> 2-Keto-D-gluconic acid + FADH2 (R01741, EC 1.1.99.3). Catalysed by gluconate 2-dehydrogenase alpha chain: PANA5342_4112; gluconate 2-dehydrogenase gamma chain: PANA5342_4113; gluconate 2-dehydrogenase (acceptor) , cytochrome c subunit: PANA5342_4111.
  O-Acetyl-L-homoserine <=> L-Homoserine. Acetyl-CoA + L-Homoserine <=> CoA + O-Acetyl-L-homoserine (R01776, EC 2.3.1.31). Catalysed by homoserine O-succinyltransferase/O-acetyltransferase: metA.
  Quinate <=> 3-Dehydroquinate. Quinate + PQQ <=> PQQH2 + 3-Dehydroquinate (R01873, EC 1.1.5.8). Catalysed by quinate dehydrogenase (quinone): qumA.
  D-Glucosamine <=> D-Glucosamine 6-phosphate. ATP + D-Glucosamine <=> ADP + D-Glucosamine 6-phosphate (R01961, EC 2.7.1.8). Catalysed by glucosamine kinase: PANA5342_4097.
  O-Acetyl-L-homoserine <=> L-Homocysteine. O-Acetyl-L-homoserine + Thiosulfate + Thioredoxin + H+ <=> L-Homocysteine + Sulfite + Thioredoxin disulfide + Acetate (R02026). Catalysed by cystathionine gamma-synthase: metB.
  Imidazole-4-acetaldehyde <=> Imidazole-4-acetate. Imidazole-4-acetaldehyde + NAD+ + H2O <=> Imidazole-4-acetate + NADH + H+ (R04065, EC 1.2.1.3). Catalysed by aldehyde dehydrogenase (NAD+): aldH, aldA3.
  Mannitol <=> D-Mannitol 1-phosphate. D-Mannitol 1-phosphate + H2O <=> Mannitol + Orthophosphate (R02167, EC 3.1.3.22). Catalysed by mannitol-1-/sugar-/sorbitol-6-phosphatase: yfbT (PANA5342_1416); mannitol-1-/sugar-/sorbitol-6-/2-deoxyglucose-6-phosphatase: yniC (PANA5342_2525).
  D-Mannitol 1-phosphate <=> D-Fructose 6-phosphate. D-Mannitol 1-phosphate + NAD+ <=> D-Fructose 6-phosphate + NADH + H+ (R00758, EC 1.1.1.17). Catalysed by mannitol-1-phosphate 5-dehydrogenase: mtlD (PANA5342_4317).
  (S)-Lactaldehyde <=> (S)-Lactate. (S)-Lactaldehyde + NAD+ + H2O <=> (S)-Lactate + NADH + H+ (R01446, EC 1.2.1.22). Catalysed by lactaldehyde dehydrogenase / glycolaldehyde dehydrogenase: aldA1.
  (S)-Lactaldehyde <=> Methylglyoxal. (S)-Lactaldehyde + NAD+ <=> Methylglyoxal + NADH + H+ (R10715, EC 1.1.1.6). Catalysed by glycerol dehydrogenase: gldA, dhaD.
  Arachidonate <=> Phosphatidylcholine. Phosphatidylcholine + H2O <=> 1-Acyl-sn-glycero-3-phosphocholine + Arachidonate (R01317, EC 3.1.1.4). Catalysed by phospholipase A1/A2: pldA.
  Nicotinamide-beta-riboside <=> Nicotinamide. Nicotinamide-beta-riboside + Orthophosphate <=> Nicotinamide + alpha-D-Ribose 1-phosphate (R02294, EC 2.4.2.1). Catalysed by purine-nucleoside phosphorylase: deoD.
  Nicotinamide-beta-riboside <=> Nicotinamide D-ribonucleotide. Nicotinamide D-ribonucleotide + H2O <=> Nicotinamide-beta-riboside + Orthophosphate (R02323, EC 3.1.3.5). Catalysed by 5'-nucleotidase: nagD; 5'/3'-nucleotidase: surE; 5'-nucleotidase / UDP-sugar diphosphatase: ushA.
  Nicotinamide D-ribonucleotide <=> NAD+. NAD+ + H2O <=> AMP + Nicotinamide D-ribonucleotide (R00103, EC 3.6.1.22, 3.6.1.9). Catalysed by NAD+ diphosphatase: nudC; nucleoside triphosphate diphosphatase: mazG.
  Nicotinamide D-ribonucleotide <=> NAD+. ATP + Nicotinamide D-ribonucleotide <=> Diphosphate + NAD+ (R00137, EC 2.7.7.1, 2.7.7.18). Catalysed by nicotinate-nucleotide adenylyltransferase: nadD; HTH-type transcriptional regulator, transcriptional repressor of NAD biosynthesis genes: nadR.
  Nicotinamide D-ribonucleotide <=> Nicotinate D-ribonucleotide. Nicotinamide D-ribonucleotide + H2O <=> Nicotinate D-ribonucleotide + Ammonia (R02322, EC 3.5.1.42). Catalysed by nicotinamide-nucleotide amidase: cinA1 (PANA5342_1000).
  Nicotinamide-beta-riboside <=> Nicotinamide D-ribonucleotide. ATP + Nicotinamide-beta-riboside <=> ADP + Nicotinamide D-ribonucleotide (R02324, EC 2.7.1.22). Catalysed by HTH-type transcriptional regulator, transcriptional repressor of NAD biosynthesis genes: nadR.
  L-Rhamnose <=> L-Rhamnulose (R02437, EC 5.3.1.14). Catalysed by L-rhamnose isomerase: rhaA (PANA5342_1651).
  L-Rhamnulose <=> L-Rhamnulose 1-phosphate. ATP + L-Rhamnulose <=> ADP + L-Rhamnulose 1-phosphate (R03014, EC 2.7.1.5). Catalysed by rhamnulokinase: rhaB.
  L-Rhamnulose 1-phosphate <=> Glycerone phosphate. L-Rhamnulose 1-phosphate <=> Glycerone phosphate + (S)-Lactaldehyde (R02263, EC 4.1.2.19). Catalysed by rhamnulose-1-phosphate aldolase: rhaD.
  Deoxycytidine <=> Deoxyuridine. Deoxycytidine + H2O <=> Deoxyuridine + Ammonia (R02485, EC 3.5.4.5). Catalysed by cytidine deaminase: cdd.
  Deoxyuridine <=> dUMP. ATP + Deoxyuridine <=> ADP + dUMP (R02099, EC 2.7.1.21). Catalysed by thymidine kinase: tdk.
  Deoxyuridine <=> dUMP. dUMP + H2O <=> Deoxyuridine + Orthophosphate (R02102, EC 3.1.3.5, 3.1.3.89, 3.1.3.-). Catalysed by 5'-nucleotidase: nagD; 5'/3'-nucleotidase: surE; 5'-deoxynucleotidase: yfbR; pyrimidine 5'-nucleotidase: yjjG; 5'-nucleotidase / UDP-sugar diphosphatase: ushA.
  Deoxyuridine <=> Uracil. Deoxyuridine + Orthophosphate <=> Uracil + 2-Deoxy-D-ribose 1-phosphate (R02484, EC 2.4.2.3, 2.4.2.4, 2.4.2.1). Catalysed by uridine phosphorylase: udp; thymidine phosphorylase: deoA; purine-nucleoside phosphorylase: deoD.
  (R)-Lactaldehyde <=> Methylglyoxal. (R)-Lactaldehyde + NAD+ <=> Methylglyoxal + NADH + H+ (R02527, EC 1.1.1.79). Catalysed by glyoxylate/hydroxypyruvate reductase: PANA5342_1686, ycdW.
